De Novo Triacylglycerol Biosynthesis TG(18:2(9Z,12Z)/18:3(6Z,9Z,12Z)/20:4(5Z,8Z,11Z,14Z)) (SMP0090680, PW091700)

Organism: Rattus norvegicus
Category: Metabolic

Reactions and transport:
1. NADH + Dihydroxyacetone phosphate + Hydrogen Ion => NAD + Glycerol 3-phosphate; catalyst: Glycerol-3-phosphate dehydrogenase [NAD(+)], cytoplasmic (Gpd1l)
2. Linoleoyl-CoA + Glycerol 3-phosphate => Coenzyme A + LPA(18:2(9Z,12Z)/0:0); catalyst: Glycerol-3-phosphate acyltransferase 2, mitochondrial (Gpat2)
3. Transport: LPA(18:2(9Z,12Z)/0:0) [Mitochondrial Outer Membrane] => LPA(18:2(9Z,12Z)/0:0) [Endoplasmic Reticulum Membrane]
4. LPA(18:2(9Z,12Z)/0:0) + gamma-Linolenoyl-CoA => Coenzyme A + PA(18:2(9Z,12Z)/18:3(6Z,9Z,12Z)); catalyst: 1-acylglycerol-3-phosphate O-acyltransferase 1
5. PA(18:2(9Z,12Z)/18:3(6Z,9Z,12Z)) + Water => DG(18:2(9Z,12Z)/18:3(6Z,9Z,12Z)/0:0) + Phosphate; catalyst: Lipin 2
6. DG(18:2(9Z,12Z)/18:3(6Z,9Z,12Z)/0:0) + Arachidonyl-CoA => Coenzyme A + TG(18:2(9Z,12Z)/18:3(6Z,9Z,12Z)/20:4(5Z,8Z,11Z,14Z)); catalyst: Diacylglycerol O-acyltransferase (Dgat1)

Linked pathways:
Glycolysis via Dihydroxyacetone phosphate

Proteins:
Glycerol-3-phosphate dehydrogenase [NAD(+)] (Gpd1l, D3ZAP9); Glycerol-3-phosphate acyltransferase 2, mitochondrial (Gpat2, D3ZI76); 1-acylglycerol-3-phosphate O-acyltransferase 1; Lipin 2; Diacylglycerol O-acyltransferase 1 (Dgat1, Q9ERM3)

Metabolites:
Arachidonyl-CoA; Coenzyme A; DG(18:2(9Z,12Z)/18:3(6Z,9Z,12Z)/0:0); Dihydroxyacetone phosphate; Glycerol 3-phosphate; Hydrogen Ion; LPA(18:2(9Z,12Z)/0:0); Linoleoyl-CoA; NAD; NADH; PA(18:2(9Z,12Z)/18:3(6Z,9Z,12Z)); Phosphate; TG(18:2(9Z,12Z)/18:3(6Z,9Z,12Z)/20:4(5Z,8Z,11Z,14Z)); Water; gamma-Linolenoyl-CoA

Description:
A triglyceride (TG, triacylglycerol, TAG, or triacylglyceride) is an ester derived from glycerol and three fatty acids. Triglycerides are the main constituents of body fat in humans and other animals, as well as vegetable fat. They are also present in the blood to enable the bidirectional transference of adipose fat and blood glucose from the liver, and are a major component of human skin oils (Wikipedia). De novo biosynthesis of triglycerides is also known as the phosphatidic acid pathway, and it is mainly associated with the liver and adipose tissue. All membrane-localized enzymes are coloured dark green in the image. First, dihydroxyacetone phosphate (or glycerone phosphate) from glycolysis is used by the cytosolic enzyme glycerol-3-phosphate dehydrogenase [NAD(+)] to synthesize sn-glycerol 3-phosphate. Second, the mitochondrial outer membrane enzyme glycerol-3-phosphate acyltransferase esterifies an acyl-group to the sn-1 position of sn-glycerol 3-phosphate to form 1-acyl-sn-glycerol 3-phosphate (lysophosphatidic acid or LPA). The next three steps are localized to the endoplasmic reticulum membrane. The enzyme 1-acyl-sn-glycerol-3-phosphate acyltransferase converts LPA into phosphatidic acid (1,2-diacyl-sn-glycerol 3-phosphate) by esterifying an acyl-group to the sn-2 position of the glycerol backbone. Next, magnesium-dependent phosphatidate phosphatase catalyzes the conversion of phosphatidic acid into diacylglycerol. Last, the enzyme diacylglycerol O-acyltransferase synthesizes triacylglycerol from diacylglycerol and a fatty acyl-CoA.